One subsystem of Anaerotruncus colihominis DSM 17241 (cgj-tang/MAMBO_MCMC_run), a genome-scale metabolic model of Anaerotruncus colihominis DSM 17241: 4 reactions and 4 genes.
The model file names no subsystems; reactions are grouped by the subsystem or pathway that their identifiers have in BiGG, VMH, KEGG or MetaCyc, so a group may be only a fragment of its pathway.

reaction | equation | compartment | EC | gene rule | PMID
Adenosyl cobinamide kinase (GTP) | Adenosyl cobinamide + GTP -> Adenosyl cobinamide phosphate + GDP + proton | cytosol | 2.7.1.156 | 0000000.0.peg.2128 | -
NADH cobIIalamin oxidoreductase | 2 Cob(I)alamin + proton + Nicotinamide adenine dinucleotide <-> 2 Cob(II)alamin + Nicotinamide adenine dinucleotide - reduced | cytosol | 1.16.1.4 | 0000000.0.peg.1328 | -
sirohydrochlorin cobaltochelatase, irreversible | Co2+ + sirohydrochlorin -> cobalt-precorrin 2 + proton | cytosol | 4.99.1.3 | 0000000.0.peg.897 | -
threonine-phosphate decarboxylase | proton + L-Threonine O-3-phosphate -> D-1-Aminopropan-2-ol O-phosphate + carbon dioxide | cytosol | 4.1.1.81 | 0000000.0.peg.2123 | -

Subsystem: Vitamin B12 metabolism